One subsystem of AGORA2 Staphylococcus aureus M0994, a genome-scale metabolic model of Staphylococcus aureus M0994, version 2.01: 67 reactions and 30 genes.

1. 2,3-Cyclic UMP 3-nucleotidohydrolase, EC 3.1.4.16
   2,3-cyclic UMP(1-) + H2O => 3-UMP(2-) + H+  (cytosol)
   Genes: WUQ_RS15865 or WUQ_RS06510

2. 2,3-Cyclic CMP 3-nucleotidohydrolase, EC 3.1.4.16
   2,3-Cyclic CMP + H2O => 3-cmp + H+  (cytosol)
   Genes: WUQ_RS06510 or WUQ_RS15865

3. 2,3-Cyclic AMP 3-nucleotidohydrolase, EC 3.1.4.16
   2,3-Cyclic AMP + H2O => 3-AMP(2-) + H+  (cytosol)
   Genes: WUQ_RS15865 or WUQ_RS06510

4. 2,3-Cyclic GMP 3-nucleotidohydrolase, EC 3.1.4.16
   2,3-Cyclic GMP + H2O => 3-GMP + H+  (cytosol)
   Genes: WUQ_RS15865 or WUQ_RS06510

5. Adenylate Kinase, EC 2.7.4.3
   AMP + ATP <=> 2 ADP  (cytosol)
   Genes: 1169258.3.1734_17.peg

6. adenylate kinase (Inorganic triphosphate), EC 2.7.4.3
   AMP + triphosphate(5-) <=> ADP + Diphosphate  (cytosol)
   Genes: WUQ_RS12835

7. Adentylate Kinase (GTP), EC 2.7.4.10, 2.7.4.4
   AMP + GTP <=> ADP + GDP  (cytosol)
   Genes: 1169258.3.1734_17.peg

8. Adenylate Cyclase, EC 4.6.1.1
   ATP => 3,5-cyclic AMP(1-) + Diphosphate  (cytosol)
   Genes: WUQ_RS06410 or WUQ_RS06410

9. ADPribose Diphosphatase, EC 3.6.1.13
   ADPribose + H2O => AMP + 2 H+ + alpha-D-Ribose 5-phosphate  (cytosol)
   Genes: WUQ_RS09170

10. 3, 5-Bisphosphate Nucleotidase, EC 3.1.3.7, 3.1.3.97
   H2O + adenosine 3,5-bismonophosphate(4-) => AMP + phosphate  (cytosol)

11. ATPcytidine 5-Phosphotransferase, EC 2.7.1.213, 2.7.1.48
   ATP + Cytidine => ADP + CMP + H+  (cytosol)
   Genes: WUQ_RS09710

12. cytidine kinase (GTP), EC 2.7.1.213, 2.7.1.48
   Cytidine + GTP => CMP + GDP + H+  (cytosol)
   Genes: WUQ_RS09710

13. Cytidylate Kinase (CMP), EC 2.7.4.14, 2.7.4.25
   ATP + CMP <=> ADP + CDP  (cytosol)
   Genes: WUQ_RS08740

14. adenylate kinase (CTP)
   AMP + CTP <=> ADP + CDP  (cytosol)
   Genes: 1169258.3.1734_17.peg

15. Nucleoside-Diphosphate Kinase (ATP:CDP), EC 2.7.4.6
   ATP + CDP <=> ADP + CTP  (cytosol)
   Genes: WUQ_RS08700

16. ribonucleoside-triphosphate reductase (CTP), EC 1.17.4.2
   CTP + Reduced thioredoxin => dCTP + H2O + Oxidized thioredoxin  (cytosol)
   Genes: WUQ_RS14745

17. adenylate kinase (dCTP)
   AMP + dCTP <=> ADP + dCDP  (cytosol)
   Genes: 1169258.3.1734_17.peg

18. Cytidylate Kinase (dCMP), EC 2.7.4.13, 2.7.4.14, 2.7.4.25
   ATP + dCMP <=> ADP + dCDP  (cytosol)
   Genes: WUQ_RS08740

19. Nucleoside-Diphosphate Kinase (ATP:dCDP), EC 2.7.4.6
   ATP + dCDP <=> ADP + dCTP  (cytosol)
   Genes: WUQ_RS08700

20. Ribonucleoside-Diphosphate Reductase (CDP), EC 1.17.4.1
   CDP + Reduced thioredoxin => dCDP + H2O + Oxidized thioredoxin  (cytosol)
   Genes: WUQ_RS05180 and WUQ_RS05185 and WUQ_RS05175

21. Deoxyuridine Kinase (ATP:Deoxyuridine), EC 2.7.1.145, 2.7.1.21
   ATP + Deoxyuridine => ADP + dUMP + H+  (cytosol)
   Genes: WUQ_RS12305

22. Thymidylate Synthase, EC 2.1.1.45
   dUMP + 5,10-Methylenetetrahydrofolate => 7,8-Dihydrofolate + dTMP  (cytosol)
   Genes: 1169258.3.886_20.peg

23. DTMP Kinase, EC 2.7.4.12, 2.7.4.13, 2.7.4.9
   ATP + dTMP => ADP + dTDP  (cytosol)
   Genes: WUQ_RS17390

24. adenylate kinase (dTTP)
   AMP + dTTP <=> ADP + dTDP  (cytosol)
   Genes: 1169258.3.1734_17.peg

25. Nucleoside-Diphosphate Kinase (ATP:dTDP), EC 2.7.4.6
   ATP + dTDP <=> ADP + dTTP  (cytosol)
   Genes: WUQ_RS08700

26. Deoxyuridine Phosphorylase, EC 2.4.2.1, 2.4.2.2, 2.4.2.3, 2.4.2.4
   Deoxyuridine + phosphate <=> 2-Deoxy-D-ribose 1-phosphate + uracil  (cytosol)
   Genes: (WUQ_RS15825 or WUQ_RS12400) or WUQ_RS12390

27. Inosine hydrolase, EC 3.2.2.8
   H2O + Inosine => Hypoxanthine + D-ribose  (cytosol)
   Genes: WUQ_RS16340

28. Nucleoside-Diphosphate Kinase (ATP:GDP), EC 2.7.4.6
   ATP + GDP <=> ADP + GTP  (cytosol)
   Genes: WUQ_RS08700

29. Nucleoside-Diphosphate Kinase (ATP:UDP), EC 2.7.4.6
   ATP + UDP <=> ADP + UTP  (cytosol)
   Genes: 1169258.3.927_16.peg

30. CTP Synthase (NH3), EC 6.3.4.2
   ATP + Ammonium + UTP => ADP + CTP + 2 H+ + phosphate  (cytosol)
   Genes: WUQ_RS12345

31. UTPcytidine 5-phosphotransferase, EC 2.7.1.48
   Cytidine + UTP => CMP + H+ + UDP  (cytosol)
   Genes: WUQ_RS09710

32. ribonucleoside-triphosphate reductase (UTP), EC 1.17.4.2
   Reduced thioredoxin + UTP => dUTP + H2O + Oxidized thioredoxin  (cytosol)
   Genes: WUQ_RS14745

33. adenylate kinase (dUTP)
   AMP + dUTP <=> ADP + dUDP  (cytosol)
   Genes: 1169258.3.1734_17.peg

34. Nucleoside-Diphosphate Kinase (ATP:dUDP), EC 2.7.4.6
   ATP + dUDP <=> ADP + dUTP  (cytosol)
   Genes: WUQ_RS08700

35. Uridine triphosphate:AMP phosphotransferase, EC 2.7.4.10
   AMP + UTP <=> ADP + UDP  (cytosol)
   Genes: 1169258.3.1734_17.peg

36. 5-Nucleotidase (AMP), EC 3.1.3.5
   AMP + H2O => Adenosine + phosphate  (cytosol)
   Genes: WUQ_RS15350

37. Purine-Nucleoside Phosphorylase (Adenosine), EC 2.4.2.1
   Adenosine + phosphate <=> Adenine + alpha-D-Ribose 1-phosphate  (cytosol)
   Genes: WUQ_RS12400 or WUQ_RS15825

38. Purine-Nucleoside Phosphorylase (Xanthosine), EC 2.4.2.-, 2.4.2.1
   phosphate + xanthosine <=> alpha-D-Ribose 1-phosphate + Xanthine  (cytosol)
   Genes: WUQ_RS15825 or WUQ_RS12400

39. Ribonucleoside-Diphosphate Reductase (ADP), EC 1.17.4.1
   ADP + Reduced thioredoxin => dADP + H2O + Oxidized thioredoxin  (cytosol)
   Genes: WUQ_RS05180 and WUQ_RS05185 and WUQ_RS05175

40. adenylate kinase (dATP)
   AMP + dATP <=> ADP + dADP  (cytosol)
   Genes: 1169258.3.1734_17.peg

41. guanylate kinase (GMPdATP), EC 2.7.4.8
   dATP + GMP <=> dADP + GDP  (cytosol)
   Genes: WUQ_RS07420

42. Nucleoside-Diphosphate Kinase (ATP:dADP), EC 2.7.4.6
   ATP + dADP <=> ADP + dATP  (cytosol)
   Genes: WUQ_RS08700

43. ATP:AMP Phosphotransferase Ec:2.7.4.11
   ATP + dAMP(2-) <=> ADP + dADP  (cytosol)
   Genes: WUQ_RS12835

44. Ribonucleoside-Diphosphate Reductase (GDP), EC 1.17.4.1
   GDP + Reduced thioredoxin => dGDP + H2O + Oxidized thioredoxin  (cytosol)
   Genes: WUQ_RS05185 and WUQ_RS05175 and WUQ_RS05180

45. adenylate kinase (dGTP)
   AMP + dGTP <=> ADP + dGDP  (cytosol)
   Genes: 1169258.3.1734_17.peg

46. Deoxyguanylate Kinase (dGMP:ATP), EC 2.7.4.12, 2.7.4.13, 2.7.4.8
   ATP + dGMP <=> ADP + dGDP  (cytosol)
   Genes: WUQ_RS07420

47. Nucleoside-Diphosphate Kinase (ATP:dGDP), EC 2.7.4.6
   ATP + dGDP <=> ADP + dGTP  (cytosol)
   Genes: WUQ_RS08700

48. Ribonucleoside-Diphosphate Reductase (UDP), EC 1.17.4.1
   Reduced thioredoxin + UDP => dUDP + H2O + Oxidized thioredoxin  (cytosol)
   Genes: WUQ_RS05175 and WUQ_RS05185 and WUQ_RS05180

49. ribonucleoside-triphosphate reductase (ATP), EC 1.17.4.2
   ATP + Reduced thioredoxin => dATP + H2O + Oxidized thioredoxin  (cytosol)
   Genes: WUQ_RS14745

50. ribonucleoside-triphosphate reductase (GTP), EC 1.17.4.2
   GTP + Reduced thioredoxin => dGTP + H2O + Oxidized thioredoxin  (cytosol)
   Genes: WUQ_RS14745

51. Thymidine Kinase (ATP:Thymidine), EC 2.7.1.145, 2.7.1.21
   ATP + Thymidine => ADP + dTMP + H+  (cytosol)
   Genes: WUQ_RS12305

52. uridylate kinase (UMP), EC 2.7.4.22
   ATP + UMP => ADP + UDP  (cytosol)

53. Adenylosuccinate Synthase, EC 6.3.4.4
   L-aspartate + GTP + IMP => N6-(1,2-Dicarboxyethyl)-AMP + GDP + 2 H+ + phosphate  (cytosol)
   Genes: 1169258.3.2231.peg

54. ITPcytidine 5-phosphotransferase, EC 2.7.4.14
   Cytidine + ITP(3-) => CMP + H+ + IDP(3-)  (cytosol)
   Genes: WUQ_RS08740

55. Nucleoside-Diphosphate Kinase (ATP:IDP), EC 2.7.4.6
   ATP + IDP(3-) <=> ADP + ITP(3-)  (cytosol)
   Genes: WUQ_RS08700

56. Deoxyadenosine Kinase, EC 2.7.1.145, 2.7.1.74, 2.7.1.76
   ATP + 2-deoxyadenosine => ADP + dAMP(2-) + H+  (cytosol)
   Genes: (WUQ_RS04330 or WUQ_RS04325) and (WUQ_RS04325 or WUQ_RS04330)

57. 5-Nucleotidase (dAMP), EC 3.1.3.5, 3.1.3.89
   dAMP(2-) + H2O => 2-deoxyadenosine + phosphate  (cytosol)
   Genes: WUQ_RS15350

58. Guanylate Kinase (GMP:ATP), EC 2.7.4.8
   ATP + GMP <=> ADP + GDP  (cytosol)
   Genes: WUQ_RS07420

59. GMP Reductase, EC 1.7.1.7
   GMP + 2 H+ + NADPH => IMP + NADP+ + Ammonium  (cytosol)
   Genes: 1169258.3.799.peg

60. IMP Dehydrogenase, EC 1.1.1.205
   H2O + IMP + NAD+ => H+ + NADH + Xanthosine 5-phosphate  (cytosol)
   Genes: 1169258.3.2592_21.peg

61. GMP Synthase, EC 6.3.5.2
   ATP + L-glutamine + H2O + Xanthosine 5-phosphate => AMP + L-glutamate + GMP + 2 H+ + Diphosphate  (cytosol)
   Genes: 1169258.3.2591_17.peg

62. 5-Nucleotidase (GMP), EC 3.1.3.5
   GMP + H2O => Guanosine + phosphate  (cytosol)
   Genes: WUQ_RS15350

63. Guanosine ribohydrolase, EC 3.2.2.1
   Guanosine + H2O => Guanine + D-ribose  (cytosol)
   Genes: WUQ_RS16340

64. 5-Nucleotidase (XMP), EC 3.1.3.5
   H2O + Xanthosine 5-phosphate => phosphate + xanthosine  (cytosol)
   Genes: WUQ_RS15350

65. Xanthosine hydrolase, EC 3.2.2.8
   H2O + xanthosine => D-ribose + Xanthine  (cytosol)
   Genes: WUQ_RS16340

66. 5-Nucleotidase (dGMP), EC 3.1.3.5, 3.1.3.89
   dGMP + H2O => Deoxyguanosine + phosphate  (cytosol)
   Genes: WUQ_RS15350

67. ATP:Deoxyguanosine 5-Phosphotransferase, EC 2.7.1.113
   ATP + Deoxyguanosine => ADP + dGMP + H+  (cytosol)
   Genes: (WUQ_RS04330 or WUQ_RS04325) and (WUQ_RS04330 or WUQ_RS04325)

Subsystem: Nucleotide interconversion